model_PKT_iprop (anicetdji/metabolic-modelling): Transport, Inner Membrane (part 1 of 2)
Organism: Escherichia coli str. K-12 substr. MG1655
321 reactions and 247 genes.
The model file names no subsystems; reactions are grouped by the subsystem or pathway that their identifiers have in BiGG, VMH, KEGG or MetaCyc, so a group may be only a fragment of its pathway.

1. 1,2 diacylglycerol transport via flipping (periplasm to cytoplasm, n-C12:0)
   1,2-Diacyl-sn-glycerol (didodecanoyl, n-C12:0) [periplasm] => 1,2-Diacyl-sn-glycerol (didodecanoyl, n-C12:0) [cytoplasm]

2. 1,2 diacylglycerol transport via flipping (periplasm to cytoplasm, n-C14:0)
   1,2-Diacyl-sn-glycerol (ditetradecanoyl, n-C14:0) [periplasm] => 1,2-Diacyl-sn-glycerol (ditetradecanoyl, n-C14:0) [cytoplasm]

3. 1,2 diacylglycerol transport via flipping (periplasm to cytoplasm, n-C14:1)
   1,2-Diacyl-sn-glycerol (ditetradec-7-enoyl, n-C14:1) [periplasm] => 1,2-Diacyl-sn-glycerol (ditetradec-7-enoyl, n-C14:1) [cytoplasm]

4. 1,2 diacylglycerol transport via flipping (periplasm to cytoplasm, n-C16:0)
   1,2-Diacyl-sn-glycerol (dihexadecanoyl, n-C16:0) [periplasm] => 1,2-Diacyl-sn-glycerol (dihexadecanoyl, n-C16:0) [cytoplasm]

5. 1,2 diacylglycerol transport via flipping (periplasm to cytoplasm, n-C16:1)
   1,2-Diacyl-sn-glycerol (dihexadec-9-enoyl, n-C16:1) [periplasm] => 1,2-Diacyl-sn-glycerol (dihexadec-9-enoyl, n-C16:1) [cytoplasm]

6. 1,2 diacylglycerol transport via flipping (periplasm to cytoplasm, n-C18:0)
   1,2-Diacyl-sn-glycerol (dioctadecanoyl, n-C18:0) [periplasm] => 1,2-Diacyl-sn-glycerol (dioctadecanoyl, n-C18:0) [cytoplasm]

7. 1,2 diacylglycerol transport via flipping (periplasm to cytoplasm, n-C18:1)
   1,2-Diacyl-sn-glycerol (dioctadec-11-enoyl, n-C18:1) [periplasm] => 1,2-Diacyl-sn-glycerol (dioctadec-11-enoyl, n-C18:1) [cytoplasm]

8. (R)-Propane-1,2-diol facilitated transport (periplasm)
   (R)-Propane-1,2-diol [periplasm] <=> (R)-Propane-1,2-diol [cytoplasm]

9. (S)-Propane-1,2-diol facilitated transport (periplasm)
   (S)-Propane-1,2-diol [periplasm] <=> (S)-Propane-1,2-diol [cytoplasm]

10. 1,4-alpha-D-glucan transport via ABC system (periplasm)
   1,4-alpha-D-glucan [periplasm] + ATP [cytoplasm] + H2O [cytoplasm] => 1,4-alpha-D-glucan [cytoplasm] + ADP [cytoplasm] + H+ [cytoplasm] + Phosphate [cytoplasm]
   Genes: malE [b4034] and malF [b4033] and malG [b4032] and malK [b4035]

11. 2,3-diaminopropionate transport in via proton symport
   2,3-diaminopropionate [periplasm] + H+ [periplasm] => 2,3-diaminopropionate [cytoplasm] + H+ [cytoplasm]

12. 2-Acyl-sn-glycero-3-phosphatidate (n-C12:0) transporter via facilitated diffusion (periplasm)
   2-dodecanoyl-sn-glycerol 3-phosphate [periplasm] => 2-dodecanoyl-sn-glycerol 3-phosphate [cytoplasm]
   Genes: lplT [b2835]

13. 2-Acyl-sn-glycero-3-phosphatidate (n-C14:0) transporter via facilitated diffusion (periplasm)
   2-tetradecanoyl-sn-glycerol 3-phosphate [periplasm] => 2-tetradecanoyl-sn-glycerol 3-phosphate [cytoplasm]
   Genes: lplT [b2835]

14. 2-Acyl-sn-glycero-3-phosphatidate (n-C14:1) transporter via facilitated diffusion (periplasm)
   2-tetradec-7-enoyl-sn-glycerol 3-phosphate [periplasm] => 2-tetradec-7-enoyl-sn-glycerol 3-phosphate [cytoplasm]
   Genes: lplT [b2835]

15. 2-Acyl-sn-glycero-3-phosphatidate (n-C16:0) transporter via facilitated diffusion (periplasm)
   2-hexadecanoyl-sn-glycerol 3-phosphate [periplasm] => 2-hexadecanoyl-sn-glycerol 3-phosphate [cytoplasm]
   Genes: lplT [b2835]

16. 2-Acyl-sn-glycero-3-phosphatidate (n-C16:1) transporter via facilitated diffusion (periplasm)
   2-hexadec-9-enoyl-sn-glycerol 3-phosphate [periplasm] => 2-hexadec-9-enoyl-sn-glycerol 3-phosphate [cytoplasm]
   Genes: lplT [b2835]

17. 2-Acyl-sn-glycero-3-phosphatidate (n-C18:0) transporter via facilitated diffusion (periplasm)
   2-octadecanoyl-sn-glycerol 3-phosphate [periplasm] => 2-octadecanoyl-sn-glycerol 3-phosphate [cytoplasm]
   Genes: lplT [b2835]

18. 2-Acyl-sn-glycero-3-phosphatidate (n-C18:1) transporter via facilitated diffusion (periplasm)
   2-octadec-11-enoyl-sn-glycerol 3-phosphate [periplasm] => 2-octadec-11-enoyl-sn-glycerol 3-phosphate [cytoplasm]
   Genes: lplT [b2835]

19. 2-Acyl-sn-glycero-3-phosphoethanolamine (n-C12:0) transporter via facilitated diffusion (periplasm)
   2-Acyl-sn-glycero-3-phosphoethanolamine (n-C12:0) [periplasm] => 2-Acyl-sn-glycero-3-phosphoethanolamine (n-C12:0) [cytoplasm]
   Genes: lplT [b2835]

20. 2-Acyl-sn-glycero-3-phosphoethanolamine (n-C14:0) transporter via facilitated diffusion (periplasm)
   2-Acyl-sn-glycero-3-phosphoethanolamine (n-C14:0) [periplasm] => 2-Acyl-sn-glycero-3-phosphoethanolamine (n-C14:0) [cytoplasm]
   Genes: lplT [b2835]

21. 2-Acyl-sn-glycero-3-phosphoethanolamine (n-C14:1) transporter via facilitated diffusion (periplasm)
   2-Acyl-sn-glycero-3-phosphoethanolamine (n-C14:1) [periplasm] => 2-Acyl-sn-glycero-3-phosphoethanolamine (n-C14:1) [cytoplasm]
   Genes: lplT [b2835]

22. 2-Acyl-sn-glycero-3-phosphoethanolamine (n-C16:0) transporter via facilitated diffusion (periplasm)
   2-Acyl-sn-glycero-3-phosphoethanolamine (n-C16:0) [periplasm] => 2-Acyl-sn-glycero-3-phosphoethanolamine (n-C16:0) [cytoplasm]
   Genes: lplT [b2835]

23. 2-Acyl-sn-glycero-3-phosphoethanolamine (n-C16:1) transporter via facilitated diffusion (periplasm)
   2-Acyl-sn-glycero-3-phosphoethanolamine (n-C16:1) [periplasm] => 2-Acyl-sn-glycero-3-phosphoethanolamine (n-C16:1) [cytoplasm]
   Genes: lplT [b2835]

24. 2-Acyl-sn-glycero-3-phosphoethanolamine (n-C18:0) transporter via facilitated diffusion (periplasm)
   2-Acyl-sn-glycero-3-phosphoethanolamine (n-C18:0) [periplasm] => 2-Acyl-sn-glycero-3-phosphoethanolamine (n-C18:0) [cytoplasm]
   Genes: lplT [b2835]

25. 2-Acyl-sn-glycero-3-phosphoethanolamine (n-C18:1) transporter via facilitated diffusion (periplasm)
   2-Acyl-sn-glycero-3-phosphoethanolamine (n-C18:1) [periplasm] => 2-Acyl-sn-glycero-3-phosphoethanolamine (n-C18:1) [cytoplasm]
   Genes: lplT [b2835]

26. 2-Acyl-sn-glycero-3-phosphoglycerol (n-C12:0) transporter via facilitated diffusion (periplasm)
   2-Acyl-sn-glycero-3-phosphoglycerol (n-C12:0) [periplasm] => 2-Acyl-sn-glycero-3-phosphoglycerol (n-C12:0) [cytoplasm]
   Genes: lplT [b2835]

27. 2-Acyl-sn-glycero-3-phosphoglycerol (n-C14:0) transporter via facilitated diffusion (periplasm)
   2-Acyl-sn-glycero-3-phosphoglycerol (n-C14:0) [periplasm] => 2-Acyl-sn-glycero-3-phosphoglycerol (n-C14:0) [cytoplasm]
   Genes: lplT [b2835]

28. 2-Acyl-sn-glycero-3-phosphoglycerol (n-C14:1) transporter via facilitated diffusion (periplasm)
   2-Acyl-sn-glycero-3-phosphoglycerol (n-C14:1) [periplasm] => 2-Acyl-sn-glycero-3-phosphoglycerol (n-C14:1) [cytoplasm]
   Genes: lplT [b2835]

29. 2-Acyl-sn-glycero-3-phosphoglycerol (n-C16:0) transporter via facilitated diffusion (periplasm)
   2-Acyl-sn-glycero-3-phosphoglycerol (n-C16:0) [periplasm] => 2-Acyl-sn-glycero-3-phosphoglycerol (n-C16:0) [cytoplasm]
   Genes: lplT [b2835]

30. 2-Acyl-sn-glycero-3-phosphoglycerol (n-C16:1) transporter via facilitated diffusion (periplasm)
   2-Acyl-sn-glycero-3-phosphoglycerol (n-C16:1) [periplasm] => 2-Acyl-sn-glycero-3-phosphoglycerol (n-C16:1) [cytoplasm]
   Genes: lplT [b2835]

31. 2-Acyl-sn-glycero-3-phosphoglycerol (n-C18:0) transporter via facilitated diffusion (periplasm)
   2-Acyl-sn-glycero-3-phosphoglycerol (n-C18:0) [periplasm] => 2-Acyl-sn-glycero-3-phosphoglycerol (n-C18:0) [cytoplasm]
   Genes: lplT [b2835]

32. 2-Acyl-sn-glycero-3-phosphoglycerol (n-C18:1) transporter via facilitated diffusion (periplasm)
   2-Acyl-sn-glycero-3-phosphoglycerol (n-C18:1) [periplasm] => 2-Acyl-sn-glycero-3-phosphoglycerol (n-C18:1) [cytoplasm]
   Genes: lplT [b2835]

33. 3-hydroxypropionate transport via proton symport (periplasm)
   3-Hydroxypropanoate [cytoplasm] + H+ [cytoplasm] => 3-Hydroxypropanoate [periplasm] + H+ [periplasm]

34. 5-Dehydro-D-gluconate transport via proton symport, reversible (periplasm)
   5-Dehydro-D-gluconate [periplasm] + H+ [periplasm] <=> 5-Dehydro-D-gluconate [cytoplasm] + H+ [cytoplasm]
   Genes: idnT [b4265]

35. 5-Methylthio-D-ribose transport via proton symport (periplasm)
   5-Methylthio-D-ribose [cytoplasm] + H+ [cytoplasm] => 5-Methylthio-D-ribose [periplasm] + H+ [periplasm]

36. acetoacetate transport via proton symport  (periplasm)
   Acetoacetate [periplasm] + H+ [periplasm] <=> Acetoacetate [cytoplasm] + H+ [cytoplasm]
   Genes: atoE [b2223]

37. acetaldehyde reversible transport (periplasm)
   Acetaldehyde [periplasm] <=> Acetaldehyde [cytoplasm]
   Genes: none (spontaneous)

38. N-Acetyl-D-glucosamine transport via PEP:Pyr PTS  (periplasm)
   N-Acetyl-D-glucosamine [periplasm] + Phosphoenolpyruvate [cytoplasm] => N-Acetyl-D-glucosamine 6-phosphate [cytoplasm] + Pyruvate [cytoplasm]
   Genes: (crr [b2417] and ptsG [b1101] and ptsH [b2415] and ptsI [b2416]) or (nagE [b0679] and ptsH [b2415] and ptsI [b2416]) Closed in the default model.

39. pyruvate reversible transport via proton symport (periplasm)
   H+ [periplasm] + Pyruvate [periplasm] <=> H+ [cytoplasm] + Pyruvate [cytoplasm]

40. N-acetyl-D-mannosamine transport via PTS  (periplasm)
   N-Acetyl-D-mannosamine [periplasm] + Phosphoenolpyruvate [cytoplasm] => N-Acetyl-D-mannosamine 6-phosphate [cytoplasm] + Pyruvate [cytoplasm]
   Genes: manX [b1817] and manY [b1818] and manZ [b1819] and ptsH [b2415] and ptsI [b2416] Closed in the default model.

41. N-acetylmuramate transport via PEP:Pyr PTS (periplasm)
   N-Acetylmuramate [periplasm] + Phosphoenolpyruvate [cytoplasm] => N-acetylmuramate 6-phosphate [cytoplasm] + Pyruvate [cytoplasm]
   Genes: crr [b2417] and murP [b2429] and ptsH [b2415] and ptsI [b2416] Closed in the default model.

42. N-acetylneuraminate proton symport (periplasm)
   N-Acetylneuraminate [periplasm] + H+ [periplasm] => N-Acetylneuraminate [cytoplasm] + H+ [cytoplasm]
   Genes: nanT [b3224]

43. O-Acetyl-L-serine export via facilitated transport
   O-Acetyl-L-serine [cytoplasm] => O-Acetyl-L-serine [periplasm]
   Genes: eamB [b2578] or eamA [b1533]

44. acetate reversible transport via proton symport (periplasm)
   Acetate [periplasm] + H+ [periplasm] <=> Acetate [cytoplasm] + H+ [cytoplasm]

45. Na+/Acetate symport (periplasm)
   Acetate [periplasm] + Sodium [periplasm] => Acetate [cytoplasm] + Sodium [cytoplasm]
   Genes: actP [b4067]

46. adenine transport via proton symport (reversible) (periplasm)
   Adenine [periplasm] + H+ [periplasm] <=> Adenine [cytoplasm] + H+ [cytoplasm]
   Genes: xanP [b3654] or adeP [b3714]

47. adenosine transport in via proton symport (periplasm)
   Adenosine [periplasm] + H+ [periplasm] => Adenosine [cytoplasm] + H+ [cytoplasm]
   Genes: nupG [b2964] or nupC [b2393]

48. Adenosylcobalamin transport via ABC system (periplasm)
   Adenosylcobalamin [periplasm] + ATP [cytoplasm] + H2O [cytoplasm] => Adenosylcobalamin [cytoplasm] + ADP [cytoplasm] + H+ [cytoplasm] + Phosphate [cytoplasm]
   Genes: btuC [b1711] and btuD [b1709] and btuF [b0158]

49. 2-oxoglutarate reversible transport via symport (periplasm)
   2-Oxoglutarate [periplasm] + H+ [periplasm] <=> 2-Oxoglutarate [cytoplasm] + H+ [cytoplasm]
   Genes: kgtP [b2587]

50. D-alanyl-D-alanine (DalaDala) transport via ABC system (periplasm)
   D-Alanyl-D-alanine [periplasm] + ATP [cytoplasm] + H2O [cytoplasm] => ADP [cytoplasm] + D-Alanyl-D-alanine [cytoplasm] + H+ [cytoplasm] + Phosphate [cytoplasm]
   Genes: (ddpA [b1487] and ddpB [b1486] and ddpC [b1485] and ddpD [b1484] and ddpF [b1483]) or (dppA [b3544] and dppB [b3543] and dppC [b3542] and dppD [b3541] and dppF [b3540])

51. L-alanine transport via ABC system (periplasm)
   L-Alanine [periplasm] + ATP [cytoplasm] + H2O [cytoplasm] => ADP [cytoplasm] + L-Alanine [cytoplasm] + H+ [cytoplasm] + Phosphate [cytoplasm]
   Genes: livF [b3454] and livG [b3455] and livH [b3457] and livJ [b3460] and livM [b3456]

52. L-alanine transport in via proton symport (periplasm)
   L-Alanine [periplasm] + H+ [periplasm] => L-Alanine [cytoplasm] + H+ [cytoplasm]
   Genes: cycA [b4208]

53. L-alanine transport in via sodium symport (periplasm)
   L-Alanine [periplasm] + Sodium [periplasm] => L-Alanine [cytoplasm] + Sodium [cytoplasm]
   Genes: yaaJ [b0007]

54. allantoin transport in via proton symport (periplasm)
   Allantoin [periplasm] + H+ [periplasm] <=> Allantoin [cytoplasm] + H+ [cytoplasm]
   Genes: allW [b0511]

55. D-allose transport via ABC system (periplasm)
   D-Allose [periplasm] + ATP [cytoplasm] + H2O [cytoplasm] => ADP [cytoplasm] + D-Allose [cytoplasm] + H+ [cytoplasm] + Phosphate [cytoplasm]
   Genes: alsA [b4087] and alsB [b4088] and alsC [b4086]

56. aerobactin transport via ABC system (periplasm)
   Aerobactin [periplasm] + ATP [cytoplasm] + H2O [cytoplasm] => ADP [cytoplasm] + Aerobactin [cytoplasm] + H+ [cytoplasm] + Phosphate [cytoplasm]
   Genes: fhuB [b0153] and fhuC [b0151] and fhuD [b0152]

57. arbutin transport via PEP:Pyr PTS (periplasm)
   Arbutin [periplasm] + Phosphoenolpyruvate [cytoplasm] => Arbutin 6-phosphate [cytoplasm] + Pyruvate [cytoplasm]
   Genes: (bglF [b3722] and ptsH [b2415] and ptsI [b2416]) or (ascF [b2715] and ptsH [b2415] and ptsI [b2416]) Closed in the default model.

58. L-ascorbate transport via PEP:Pyr PTS (periplasm)
   L-Ascorbate [periplasm] + Phosphoenolpyruvate [cytoplasm] => L-ascorbate-6-phosphate [cytoplasm] + Pyruvate [cytoplasm]
   Genes: ptsH [b2415] and ptsI [b2416] and ulaC [b4195] and ulaB [b4194] and ulaA [b4193] Closed in the default model.

59. L-asparagine transport via ABC system (periplasm)
   L-Asparagine [periplasm] + ATP [cytoplasm] + H2O [cytoplasm] => ADP [cytoplasm] + L-Asparagine [cytoplasm] + H+ [cytoplasm] + Phosphate [cytoplasm]

60. L-asparagine reversible transport via proton symport (periplasm)
   L-Asparagine [periplasm] + H+ [periplasm] <=> L-Asparagine [cytoplasm] + H+ [cytoplasm]
   Genes: ansP [b1453]

61. arsenite efflux via ATP hydrolysis (periplasm), EC 3.6.3.16
   arsenite [cytoplasm] + ATP [cytoplasm] + H2O [cytoplasm] => ADP [cytoplasm] + arsenite [periplasm] + H+ [cytoplasm] + Phosphate [cytoplasm]
   Genes: arsB [b3502]

62. L-aspartate transport via ABC system (periplasm), EC 3.6.3.21
   L-Aspartate [periplasm] + ATP [cytoplasm] + H2O [cytoplasm] => ADP [cytoplasm] + L-Aspartate [cytoplasm] + H+ [cytoplasm] + Phosphate [cytoplasm]
   Genes: gltI [b0655] and gltJ [b0654] and gltK [b0653] and gltL [b0652]

63. Aspartate transport via proton symport (2 H) (periplasm)
   L-Aspartate [periplasm] + 2 H+ [periplasm] => L-Aspartate [cytoplasm] + 2 H+ [cytoplasm]
   Genes: dctA [b3528]

64. L-asparate transport via proton symport (3 H) (periplasm)
   L-Aspartate [periplasm] + 3 H+ [periplasm] => L-Aspartate [cytoplasm] + 3 H+ [cytoplasm]
   Genes: dcuA [b4138] or dcuB [b4123]

65. L-aspartate transport in via proton symport (periplasm)
   L-Aspartate [periplasm] + H+ [periplasm] => L-Aspartate [cytoplasm] + H+ [cytoplasm]
   Genes: gltP [b4077]

66. beta-alanine transport in via proton symport (periplasm)
   beta-Alanine [periplasm] + H+ [periplasm] => beta-Alanine [cytoplasm] + H+ [cytoplasm]
   Genes: cycA [b4208]

67. Biotin transport via proton symport (periplasm)
   Biotin [periplasm] + H+ [periplasm] => Biotin [cytoplasm] + H+ [cytoplasm]

68. butanesulfonate transport via ABC system (periplasm)
   ATP [cytoplasm] + butanesulfonate [periplasm] + H2O [cytoplasm] => ADP [cytoplasm] + butanesulfonate [cytoplasm] + H+ [cytoplasm] + Phosphate [cytoplasm]
   Genes: (ssuA [b0936] and ssuB [b0933] and ssuC [b0934]) or (tauA [b0365] and tauB [b0366] and tauC [b0367])

69. Butyrate transport via proton symport, reversible (periplasm)
   Butyrate (n-C4:0) [periplasm] + H+ [periplasm] <=> Butyrate (n-C4:0) [cytoplasm] + H+ [cytoplasm]
   Genes: atoE [b2223]

70. Cobinamide transport via ABC system (uptake, periplasm), EC 3.6.3.33
   ATP [cytoplasm] + Cobinamide [periplasm] + H2O [cytoplasm] => ADP [cytoplasm] + Cobinamide [cytoplasm] + H+ [cytoplasm] + Phosphate [cytoplasm]
   Genes: btuC [b1711] and btuD [b1709] and btuF [b0158]

71. Cob(1)alamin transport via ABC system (periplasm), EC 3.6.3.33
   ATP [cytoplasm] + Cob(I)alamin [periplasm] + H2O [cytoplasm] => ADP [cytoplasm] + Cob(I)alamin [cytoplasm] + H+ [cytoplasm] + Phosphate [cytoplasm]
   Genes: btuC [b1711] and btuD [b1709] and btuF [b0158]

72. L-Cysteinylglycine (Cys-Gly) transport via ABC system (periplasm)
   ATP [cytoplasm] + Cys-Gly [periplasm] + H2O [cytoplasm] => ADP [cytoplasm] + Cys-Gly [cytoplasm] + H+ [cytoplasm] + Phosphate [cytoplasm]
   Genes: dppA [b3544] and dppB [b3543] and dppC [b3542] and dppD [b3541] and dppF [b3540]

73. choline transport via ABC system (periplasm)
   ATP [cytoplasm] + Choline [periplasm] + H2O [cytoplasm] => ADP [cytoplasm] + Choline [cytoplasm] + H+ [cytoplasm] + Phosphate [cytoplasm]
   Genes: yehW [b2128] and yehX [b2129] and yehY [b2130] and osmF [b2131]

74. choline transport via proton symport (periplasm)
   Choline [periplasm] + H+ [periplasm] => Choline [cytoplasm] + H+ [cytoplasm]
   Genes: betT [b0314] or yeaV [b1801]

75. chitobiose transport via PEP:Pyr PTS (periplasm)
   N,N'-diacetylchitobiose [periplasm] + Phosphoenolpyruvate [cytoplasm] => diacetylchitobiose-6-phosphate [cytoplasm] + Pyruvate [cytoplasm]
   Genes: ptsI [b2416] Closed in the default model.

76. CO2 transporter via diffusion (periplasm)
   CO2 [periplasm] <=> CO2 [cytoplasm]
   Genes: none (spontaneous)

77. coprogen transport via ABC system (periplasm)
   ATP [cytoplasm] + coprogen [periplasm] + H2O [cytoplasm] => ADP [cytoplasm] + coprogen [cytoplasm] + H+ [cytoplasm] + Phosphate [cytoplasm]
   Genes: fhuB [b0153] and fhuC [b0151] and fhuD [b0152]

78. L-carnitine transport via ABC system (periplasm)
   ATP [cytoplasm] + L-Carnitine [periplasm] + H2O [cytoplasm] => ADP [cytoplasm] + L-Carnitine [cytoplasm] + H+ [cytoplasm] + Phosphate [cytoplasm]
   Genes: proV [b2677] and proW [b2678] and proX [b2679]

79. L-carnitine outward transport (H+ antiport)
   L-Carnitine [periplasm] + H+ [periplasm] <=> L-Carnitine [cytoplasm] + H+ [cytoplasm]
   Genes: proP [b4111]

80. Carnitine/butyrobetaine antiporter (periplasm)
   L-Carnitine [periplasm] + gamma-butyrobetaine [cytoplasm] => L-Carnitine [cytoplasm] + gamma-butyrobetaine [periplasm]
   Genes: caiT [b0040]

81. cytosine transport in via proton symport (periplasm)
   Cytosine [periplasm] + H+ [periplasm] => Cytosine [cytoplasm] + H+ [cytoplasm]
   Genes: codB [b0336]

82. crotonobetaine transport via ABC system (periplasm)
   ATP [cytoplasm] + crotonobetaine [periplasm] + H2O [cytoplasm] => ADP [cytoplasm] + crotonobetaine [cytoplasm] + H+ [cytoplasm] + Phosphate [cytoplasm]
   Genes: proV [b2677] and proW [b2678] and proX [b2679]

83. cronobetaine outward transport (H+ antiport)
   crotonobetaine [periplasm] + H+ [periplasm] <=> crotonobetaine [cytoplasm] + H+ [cytoplasm]
   Genes: proP [b4111]

84. Cyanate transport via proton symport (periplasm)
   Cyanate [periplasm] + H+ [periplasm] => Cyanate [cytoplasm] + H+ [cytoplasm]
   Genes: cynX [b0341]

85. D-cysteine uptake via ABC system (periplasm)
   ATP [cytoplasm] + D-Cysteine [periplasm] + H2O [cytoplasm] => ADP [cytoplasm] + D-Cysteine [cytoplasm] + H+ [cytoplasm] + Phosphate [cytoplasm]

86. cytidine transport in via proton symport (periplasm)
   Cytidine [periplasm] + H+ [periplasm] => Cytidine [cytoplasm] + H+ [cytoplasm]
   Genes: nupC [b2393] or nupG [b2964]

87. deoxyadenosine transport in via proton symport (periplasm)
   Deoxyadenosine [periplasm] + H+ [periplasm] => Deoxyadenosine [cytoplasm] + H+ [cytoplasm]
   Genes: nupG [b2964] or nupC [b2393]

88. D-alanine transport in via proton symport (periplasm)
   D-Alanine [periplasm] + H+ [periplasm] => D-Alanine [cytoplasm] + H+ [cytoplasm]
   Genes: cycA [b4208]

89. M-diaminopimelic acid ABC transport (periplasm)
   meso-2,6-Diaminoheptanedioate [periplasm] + ATP [cytoplasm] + H2O [cytoplasm] => meso-2,6-Diaminoheptanedioate [cytoplasm] + ADP [cytoplasm] + H+ [cytoplasm] + Phosphate [cytoplasm]

90. deoxycytidine transport in via proton symport (periplasm)
   Deoxycytidine [periplasm] + H+ [periplasm] => Deoxycytidine [cytoplasm] + H+ [cytoplasm]
   Genes: nupC [b2393] or nupG [b2964]

91. 2-dehydro-3-deoxy-D-gluconate transport via proton symport, reversible (periplasm)
   2-Dehydro-3-deoxy-D-gluconate [periplasm] + H+ [periplasm] <=> 2-Dehydro-3-deoxy-D-gluconate [cytoplasm] + H+ [cytoplasm]
   Genes: kdgT [b3909]

92. deoxyguanosine transport in via proton symport (periplasm)
   Deoxyguanosine [periplasm] + H+ [periplasm] => Deoxyguanosine [cytoplasm] + H+ [cytoplasm]
   Genes: nupG [b2964]

93. Dihydroxyacetone transport via facilitated diffusion (periplasm)
   Dihydroxyacetone [periplasm] <=> Dihydroxyacetone [cytoplasm]

94. deoxyinosine transport in via proton symport (periplasm)
   Deoxyinosine [periplasm] + H+ [periplasm] => Deoxyinosine [cytoplasm] + H+ [cytoplasm]
   Genes: nupG [b2964]

95. Dimethyl sulfoxide transport via diffusion (periplasm)
   Dimethyl sulfoxide [periplasm] <=> Dimethyl sulfoxide [cytoplasm]
   Genes: none (spontaneous)

96. D-serine transport in via proton symport (periplasm)
   H+ [periplasm] + D-Serine [periplasm] => H+ [cytoplasm] + D-Serine [cytoplasm]
   Genes: cycA [b4208]

97. deoxyuridine transport in via proton symport (periplasm)
   Deoxyuridine [periplasm] + H+ [periplasm] => Deoxyuridine [cytoplasm] + H+ [cytoplasm]
   Genes: nupG [b2964] or nupC [b2393]

98. ethanolamine transport in via proton symport
   Ethanolamine [periplasm] + H+ [periplasm] => Ethanolamine [cytoplasm] + H+ [cytoplasm]

99. ethanesulfonate transport via ABC system (periplasm)
   ATP [cytoplasm] + ethanesulfonate [periplasm] + H2O [cytoplasm] => ADP [cytoplasm] + ethanesulfonate [cytoplasm] + H+ [cytoplasm] + Phosphate [cytoplasm]
   Genes: ssuA [b0936] and ssuB [b0933] and ssuC [b0934]

100. ethanol reversible transport via diffusion (periplasm)
   Ethanol [periplasm] <=> Ethanol [cytoplasm]
   Genes: none (spontaneous)

101. Fructose-6-phosphate transport via phosphate antiport (periplasm)
   D-Fructose 6-phosphate [periplasm] + 2 Phosphate [cytoplasm] => D-Fructose 6-phosphate [cytoplasm] + 2 Phosphate [periplasm]
   Genes: uhpT [b3666]

102. formaldehyde transport via diffusion (periplasm)
   Formaldehyde [periplasm] <=> Formaldehyde [cytoplasm]
   Genes: none (spontaneous)

103. enterochelin transport (secretion)
   Enterochelin [cytoplasm] + H+ [periplasm] => Enterochelin [periplasm] + H+ [cytoplasm]
   Genes: entS [b0591]

104. Fructoselysine transport via proton symport (periplasm)
   fructoselysine [periplasm] + H+ [periplasm] => fructoselysine [cytoplasm] + H+ [cytoplasm]
   Genes: frlA [b3370]

105. D-fructuronate transport via proton symport, reversible (periplasm)
   D-Fructuronate [periplasm] + H+ [periplasm] <=> D-Fructuronate [cytoplasm] + H+ [cytoplasm]
   Genes: gntP [b4321]

106. Fructose transport via PEP:Pyr PTS (f6p generating) (periplasm)
   D-Fructose [periplasm] + Phosphoenolpyruvate [cytoplasm] => D-Fructose 6-phosphate [cytoplasm] + Pyruvate [cytoplasm]
   Genes: manX [b1817] and manY [b1818] and manZ [b1819] and ptsH [b2415] and ptsI [b2416] Closed in the default model.

107. D-fructose transport via PEP:Pyr PTS (periplasm)
   D-Fructose [periplasm] + Phosphoenolpyruvate [cytoplasm] => D-Fructose 1-phosphate [cytoplasm] + Pyruvate [cytoplasm]
   Genes: fruA [b2167] and fruB [b2169] and ptsH [b2415] and ptsI [b2416] Closed in the default model.

108. L-fucose transport via proton symport (periplasm)
   L-Fucose [periplasm] + H+ [periplasm] <=> L-Fucose [cytoplasm] + H+ [cytoplasm]
   Genes: fucP [b2801]

109. Fumarate transport via proton symport (2 H) (periplasm)
   Fumarate [periplasm] + 2 H+ [periplasm] => Fumarate [cytoplasm] + 2 H+ [cytoplasm]
   Genes: dctA [b3528]

110. Fumarate transport via proton symport (3 H) (periplasm)
   Fumarate [periplasm] + 3 H+ [periplasm] => Fumarate [cytoplasm] + 3 H+ [cytoplasm]
   Genes: dcuA [b4138] or dcuB [b4123] or dcuC [b0621]

111. sn-glycerol-3-phosphocholine transport via ABC system (periplasm)
   ATP [cytoplasm] + sn-Glycero-3-phosphocholine [periplasm] + H2O [cytoplasm] => ADP [cytoplasm] + sn-Glycero-3-phosphocholine [cytoplasm] + H+ [cytoplasm] + Phosphate [cytoplasm]
   Genes: ugpA [b3452] and ugpB [b3453] and ugpC [b3450] and ugpE [b3451]

112. sn-glycerol-3-phosphoethanolamine transport via ABC system (periplasm)
   ATP [cytoplasm] + sn-Glycero-3-phosphoethanolamine [periplasm] + H2O [cytoplasm] => ADP [cytoplasm] + sn-Glycero-3-phosphoethanolamine [cytoplasm] + H+ [cytoplasm] + Phosphate [cytoplasm]
   Genes: ugpA [b3452] and ugpB [b3453] and ugpC [b3450] and ugpE [b3451]

113. sn-glycerol-3-phosphoglycerol transport via ABC system (periplasm)
   ATP [cytoplasm] + Glycerophosphoglycerol [periplasm] + H2O [cytoplasm] => ADP [cytoplasm] + Glycerophosphoglycerol [cytoplasm] + H+ [cytoplasm] + Phosphate [cytoplasm]
   Genes: ugpA [b3452] and ugpB [b3453] and ugpC [b3450] and ugpE [b3451]

114. sn-glycerol-3-phosphoethanolamine transport via ABC system (periplasm)
   ATP [cytoplasm] + sn-Glycero-3-phospho-1-inositol [periplasm] + H2O [cytoplasm] => ADP [cytoplasm] + sn-Glycero-3-phospho-1-inositol [cytoplasm] + H+ [cytoplasm] + Phosphate [cytoplasm]
   Genes: ugpA [b3452] and ugpB [b3453] and ugpC [b3450] and ugpE [b3451]

115. sn-glycerol-3-phosphoserine transport via ABC system (periplasm)
   ATP [cytoplasm] + Glycerophosphoserine [periplasm] + H2O [cytoplasm] => ADP [cytoplasm] + Glycerophosphoserine [cytoplasm] + H+ [cytoplasm] + Phosphate [cytoplasm]
   Genes: ugpA [b3452] and ugpB [b3453] and ugpC [b3450] and ugpE [b3451]

116. Glucose-6-phosphate transport via phosphate antiport (periplasm)
   D-Glucose 6-phosphate [periplasm] + 2 Phosphate [cytoplasm] => D-Glucose 6-phosphate [cytoplasm] + 2 Phosphate [periplasm]
   Genes: uhpT [b3666]

117. L-galactonate transport via proton symport (periplasm)
   L-Galactonate [periplasm] + H+ [periplasm] => L-Galactonate [cytoplasm] + H+ [cytoplasm]
   Genes: lgoT [b4356]

118. D-galactonate transport via proton symport (periplasm)
   D-Galactonate [periplasm] + H+ [periplasm] => D-Galactonate [cytoplasm] + H+ [cytoplasm]
   Genes: dgoT [b3691]

119. D-galactarte transport via proton symport, reversible (periplasm)
   D-Galactarate [periplasm] + H+ [periplasm] <=> D-Galactarate [cytoplasm] + H+ [cytoplasm]
   Genes: gudP [b2789] or garP [b3127]

120. Galactitol transport via PEP:Pyr PTS (periplasm)
   Galactitol [periplasm] + Phosphoenolpyruvate [cytoplasm] => Galactitol 1-phosphate [cytoplasm] + Pyruvate [cytoplasm]
   Genes: gatA [b2094] and gatB [b2093] and gatC [b2092] and ptsH [b2415] and ptsI [b2416] Closed in the default model.

121. D-galacturonate transport via proton symport, reversible (periplasm)
   D-Galacturonate [periplasm] + H+ [periplasm] <=> D-Galacturonate [cytoplasm] + H+ [cytoplasm]
   Genes: exuT [b3093]

122. D-galactose transport via ABC system (periplasm), EC 3.6.3.17
   ATP [cytoplasm] + D-Galactose [periplasm] + H2O [cytoplasm] => ADP [cytoplasm] + D-Galactose [cytoplasm] + H+ [cytoplasm] + Phosphate [cytoplasm]
   Genes: (mglA [b2149] and mglB [b2150] and mglC [b2148]) or (yjfF [b4231] and ytfQ [b4227] and ytfR [b4485] and ytfT [b4230])

123. D-galactose transport in via proton symport (periplasm)
   D-Galactose [periplasm] + H+ [periplasm] => D-Galactose [cytoplasm] + H+ [cytoplasm]
   Genes: galP [b2943]

124. D-Glucosamine 6-phosphate transport via phosphate antiport (periplasm)
   D-Glucosamine 6-phosphate [periplasm] + 2 Phosphate [cytoplasm] => D-Glucosamine 6-phosphate [cytoplasm] + 2 Phosphate [periplasm]
   Genes: uhpT [b3666]

125. D-glucosamine transport via PEP:Pyr PTS (periplasm)
   D-Glucosamine [periplasm] + Phosphoenolpyruvate [cytoplasm] => D-Glucosamine 6-phosphate [cytoplasm] + Pyruvate [cytoplasm]
   Genes: manX [b1817] and manY [b1818] and manZ [b1819] and ptsH [b2415] and ptsI [b2416] Closed in the default model.

126. D-gluconate transport via proton symport, reversible (periplasm)
   D-Gluconate [periplasm] + H+ [periplasm] <=> D-Gluconate [cytoplasm] + H+ [cytoplasm]
   Genes: gntP [b4321] or gntU [b4476] or gntT [b3415] or idnT [b4265]

127. D-glucarate transport via proton symport, reversible (periplasm)
   D-Glucarate [periplasm] + H+ [periplasm] <=> D-Glucarate [cytoplasm] + H+ [cytoplasm]
   Genes: garP [b3127] or gudP [b2789]

128. D-glucuronate transport via proton symport, reversible (periplasm)
   D-Glucuronate [periplasm] + H+ [periplasm] <=> D-Glucuronate [cytoplasm] + H+ [cytoplasm]
   Genes: kdgT [b3909] or exuT [b3093]

129. D-glucose transport via ABC system (periplasm), EC 3.6.3.17
   ATP [cytoplasm] + D-Glucose [periplasm] + H2O [cytoplasm] => ADP [cytoplasm] + D-Glucose [cytoplasm] + H+ [cytoplasm] + Phosphate [cytoplasm]
   Genes: mglA [b2149] and mglB [b2150] and mglC [b2148]

130. D-glucose transport via PEP:Pyr PTS (periplasm)
   D-Glucose [periplasm] + Phosphoenolpyruvate [cytoplasm] => D-Glucose 6-phosphate [cytoplasm] + Pyruvate [cytoplasm]
   Genes: (crr [b2417] and malX [b1621] and ptsH [b2415] and ptsI [b2416]) or (crr [b2417] and ptsG [b1101] and ptsH [b2415] and ptsI [b2416]) or (manX [b1817] and manY [b1818] and manZ [b1819] and ptsH [b2415] and ptsI [b2416]) Closed in the default model.

131. D-glucose transport in via proton symport (periplasm)
   D-Glucose [periplasm] + H+ [periplasm] => D-Glucose [cytoplasm] + H+ [cytoplasm]
   Genes: galP [b2943]

132. L-glutamine transport via ABC system (periplasm), EC 3.6.3.21
   ATP [cytoplasm] + L-Glutamine [periplasm] + H2O [cytoplasm] => ADP [cytoplasm] + L-Glutamine [cytoplasm] + H+ [cytoplasm] + Phosphate [cytoplasm]
   Genes: glnH [b0811] and glnP [b0810] and glnQ [b0809]

133. L-glutamate transport via ABC system (periplasm), EC 3.6.3.21
   ATP [cytoplasm] + L-Glutamate [periplasm] + H2O [cytoplasm] => ADP [cytoplasm] + L-Glutamate [cytoplasm] + H+ [cytoplasm] + Phosphate [cytoplasm]
   Genes: gltI [b0655] and gltJ [b0654] and gltK [b0653] and gltL [b0652]

134. 4-aminobutyrate/glutamate antiport (periplasm)
   4-Aminobutanoate [cytoplasm] + L-Glutamate [periplasm] <=> 4-Aminobutanoate [periplasm] + L-Glutamate [cytoplasm]
   Genes: gadC [b1492]

135. 4-aminobutyrate transport in via proton symport (periplasm)
   4-Aminobutanoate [periplasm] + H+ [periplasm] => 4-Aminobutanoate [cytoplasm] + H+ [cytoplasm]
   Genes: gabP [b2663]

136. L-glutamate transport via proton symport, reversible (periplasm)
   L-Glutamate [periplasm] + H+ [periplasm] <=> L-Glutamate [cytoplasm] + H+ [cytoplasm]
   Genes: gltP [b4077]

137. Na+/glutamate symport (periplasm)
   L-Glutamate [periplasm] + Sodium [periplasm] => L-Glutamate [cytoplasm] + Sodium [cytoplasm]
   Genes: gltS [b3653]

138. Glyceraldehyde facilitated diffusion (periplasm)
   D-Glyceraldehyde [periplasm] <=> D-Glyceraldehyde [cytoplasm]
   Genes: glpF [b3927]

139. Glycine betaine transport via ABC system (periplasm)
   ATP [cytoplasm] + Glycine betaine [periplasm] + H2O [cytoplasm] => ADP [cytoplasm] + Glycine betaine [cytoplasm] + H+ [cytoplasm] + Phosphate [cytoplasm]
   Genes: yehW [b2128] and yehX [b2129] and yehY [b2130] and osmF [b2131]

140. Glycine betaine transport via proton symport (periplasm)
   Glycine betaine [periplasm] + H+ [periplasm] => Glycine betaine [cytoplasm] + H+ [cytoplasm]
   Genes: yeaV [b1801] or proP [b4111]

141. sn-Glycerol 2-phosphate transport via ABC system (periplasm)
   ATP [cytoplasm] + Glycerol 2-phosphate [periplasm] + H2O [cytoplasm] => ADP [cytoplasm] + Glycerol 2-phosphate [cytoplasm] + H+ [cytoplasm] + Phosphate [cytoplasm]
   Genes: ugpA [b3452] and ugpB [b3453] and ugpC [b3450] and ugpE [b3451]

142. sn-Glycerol 3-phosphate transport via ABC system (periplasm), EC 3.6.3.20
   ATP [cytoplasm] + Glycerol 3-phosphate [periplasm] + H2O [cytoplasm] => ADP [cytoplasm] + Glycerol 3-phosphate [cytoplasm] + H+ [cytoplasm] + Phosphate [cytoplasm]
   Genes: ugpA [b3452] and ugpB [b3453] and ugpC [b3450] and ugpE [b3451]

143. Glycerol-3-phosphate : phosphate antiporter (periplasm)
   Glycerol 3-phosphate [periplasm] + Phosphate [cytoplasm] => Glycerol 3-phosphate [cytoplasm] + Phosphate [periplasm]
   Genes: glpT [b2240]

144. D-glycerate transport via proton symport, reversible (periplasm)
   (R)-Glycerate [periplasm] + H+ [periplasm] <=> (R)-Glycerate [cytoplasm] + H+ [cytoplasm]
   Genes: gudP [b2789] or garP [b3127]

145. glycolate transport via proton symport, reversible (periplasm)
   Glycolate [periplasm] + H+ [periplasm] <=> Glycolate [cytoplasm] + H+ [cytoplasm]
   Genes: lldP [b3603] or glcA [b2975]

146. glycolate transport via sodium symport (periplasm)
   Glycolate [periplasm] + Sodium [periplasm] => Glycolate [cytoplasm] + Sodium [cytoplasm]
   Genes: actP [b4067]

147. glycerol transport via channel (periplasm)
   Glycerol [cytoplasm] <=> Glycerol [periplasm]
   Genes: glpF [b3927] (can also be spontaneous)

148. glycine transport in via proton symport (periplasm)
   Glycine [periplasm] + H+ [periplasm] => Glycine [cytoplasm] + H+ [cytoplasm]
   Genes: cycA [b4208] or yeaV [b1801]

149. glycine transport in via sodium symport (periplasm)
   Glycine [periplasm] + Sodium [periplasm] => Glycine [cytoplasm] + Sodium [cytoplasm]
   Genes: yaaJ [b0007]

150. guanosine transport in via proton symport (periplasm)
   Guanosine [periplasm] + H+ [periplasm] => Guanosine [cytoplasm] + H+ [cytoplasm]
   Genes: nupG [b2964]

151. guanine transport in via proton symport (periplasm)
   Guanine [periplasm] + H+ [periplasm] => Guanine [cytoplasm] + H+ [cytoplasm]
   Genes: xanP [b3654]

152. Guanine transport via diffusion (periplasm)
   Guanine [periplasm] <=> Guanine [cytoplasm]

153. H2O transport via diffusion (periplasm)
   H2O [periplasm] <=> H2O [cytoplasm]
   Genes: aqpZ [b0875] (can also be spontaneous)

154. h2s transport (periplasm)
   Hydrogen sulfide [cytoplasm] => Hydrogen sulfide [periplasm]
   Genes: none (spontaneous)

155. hydrogen transport diffusion (periplasm)
   H2 [periplasm] <=> H2 [cytoplasm]
   Genes: none (spontaneous)

156. 3-hydroxycinnamic acid transport via proton symport, reversible (periplasm)
   3-hydroxycinnamic acid [periplasm] + H+ [periplasm] <=> 3-hydroxycinnamic acid [cytoplasm] + H+ [cytoplasm]
   Genes: mhpT [b0353]

157. hexanoate transport via proton symport, reversible (periplasm)
   H+ [periplasm] + Hexanoate (n-C6:0) [periplasm] <=> H+ [cytoplasm] + Hexanoate (n-C6:0) [cytoplasm]
   Genes: atoE [b2223]

158. L-histidine transport via ABC system (periplasm), EC 3.6.3.21
   ATP [cytoplasm] + H2O [cytoplasm] + L-Histidine [periplasm] => ADP [cytoplasm] + H+ [cytoplasm] + L-Histidine [cytoplasm] + Phosphate [cytoplasm]
   Genes: hisJ [b2309] and hisM [b2307] and hisP [b2306] and hisQ [b2308]

159. L-histidine reversible transport via proton symport (periplasm)
   H+ [periplasm] + L-Histidine [periplasm] <=> H+ [cytoplasm] + L-Histidine [cytoplasm]
   Genes: aroP [b0112]

160. L-homoserineserine efflux via proton symport
   H+ [periplasm] + L-Homoserine [cytoplasm] => H+ [cytoplasm] + L-Homoserine [periplasm]
   Genes: rhtA [b0813] or rhtB [b3824]

161. 3-(3-hydroxyphenyl)propionate transport via proton symport, reversible (periplasm)
   3-(3-hydroxy-phenyl)propionate [periplasm] + H+ [periplasm] <=> 3-(3-hydroxy-phenyl)propionate [cytoplasm] + H+ [cytoplasm]
   Genes: mhpT [b0353]

162. Hypoxanthine transport (periplasm)
   Hypoxanthine [periplasm] <=> Hypoxanthine [cytoplasm]

163. L-idonate transport via proton symport, reversible (periplasm), EC 3.6.3
   H+ [periplasm] + L-Idonate [periplasm] <=> H+ [cytoplasm] + L-Idonate [cytoplasm]
   Genes: idnT [b4265]

164. L-isoleucine transport via ABC system (periplasm)
   ATP [cytoplasm] + H2O [cytoplasm] + L-Isoleucine [periplasm] => ADP [cytoplasm] + H+ [cytoplasm] + L-Isoleucine [cytoplasm] + Phosphate [cytoplasm]
   Genes: livF [b3454] and livG [b3455] and livH [b3457] and livJ [b3460] and livM [b3456]

165. L-isoleucine reversible transport via proton symport (periplasm)
   H+ [periplasm] + L-Isoleucine [periplasm] <=> H+ [cytoplasm] + L-Isoleucine [cytoplasm]
   Genes: brnQ [b0401]

166. Na+/myo-inositol symporter (periplasm)
   myo-Inositol [periplasm] + Sodium [periplasm] => myo-Inositol [cytoplasm] + Sodium [cytoplasm]
   Genes: yidK [b3679]